Path2Models BMID000000142408: Phenylalanine metabolism
Organism: Staphylococcus aureus (strain JKD6159)
6 reactions and 4 genes.
The model assigns no subsystems; reactions are grouped by the KEGG pathway of their KEGG reaction, so a group may be only a fragment of its pathway. Arrows are two-way because the pipeline did not curate directions.

- 2-oxoglutarate + L-phenylalanine <-> keto-phenylpyruvate + L-glutamate in the intracellular. L-Phenylalanine:2-oxoglutarate aminotransferase (EC 2.6.1.1, 2.6.1.24, 2.6.1.42, 2.6.1.5, 2.6.1.57, 2.6.1.58, 2.6.1.60, 2.6.1.7, 2.6.1.9), encoded by SAA6159_00678 or SAA6159_02574.
- 2-oxoglutarate + D-phenylalanine zwitterion <-> keto-phenylpyruvate + D-glutamate in the intracellular. D-Phenylalanine:2-oxoglutarate aminotransferase (EC 2.6.1.21), encoded by SAA6159_01673.
- H2O + NAD(+) + L-phenylalanine <-> H(+) + NADH(2-) + NH4(+) + keto-phenylpyruvate in the intracellular. L-phenylalanine:NAD+ oxidoreductase (deaminating) (EC 1.4.1.20, 1.4.1.9), encoded by SAA6159_00678 or SAA6159_02574.
- H(+) + NADH(2-) + acetyl-CoA(4-) <-> CoA + acetaldehyde + NAD(+) in the intracellular. acetaldehyde:NAD+ oxidoreductase (CoA-acetylating) (EC 1.2.1.10), encoded by SAA6159_00132.
- H2O + dioxygen + L-phenylalanine <-> NH4(+) + keto-phenylpyruvate + hydrogen peroxide in the intracellular. L-Phenylalanine:oxygen oxidoreductase (deaminating) (EC 1.4.3.2), encoded by SAA6159_00678 or SAA6159_02574.
- pyruvate + L-phenylalanine <-> keto-phenylpyruvate + L-alanine zwitterion in the intracellular. L-phenylalanine:pyruvate aminotransferase (EC 2.6.1.58), encoded by SAA6159_00678 or SAA6159_02574.

Genes: SAA6159_00678, SAA6159_02574, SAA6159_01673, SAA6159_00132